A KEGG organism pathway
Organism: Mannheimia haemolytica USMARC_2286 (Prokaryotes > Bacteria > other Gammaproteobacteria > Mannheimia)
Projected from a reference pathway through KEGG orthologs, so not all of it need apply to this organism.

Genes
N220_02470: 16S ribosomal RNA [K01977]
N220_10295: 16S ribosomal RNA [K01977]
N220_12775: 16S ribosomal RNA [K01977]
N220_12950: 16S ribosomal RNA [K01977]
N220_13520: 16S ribosomal RNA [K01977]
N220_13830: 16S ribosomal RNA [K01977]
N220_02480: 23S ribosomal RNA [K01980]
N220_10280: 23S ribosomal RNA [K01980]
N220_12765: 23S ribosomal RNA [K01980]
N220_12935: 23S ribosomal RNA [K01980]
N220_13510: 23S ribosomal RNA [K01980]
N220_13815: 23S ribosomal RNA [K01980]
N220_02485: 5S ribosomal RNA [K01985]
N220_10275: 5S ribosomal RNA [K01985]
N220_12760: 5S ribosomal RNA [K01985]
N220_12930: 5S ribosomal RNA [K01985]
N220_13505: 5S ribosomal RNA [K01985]
N220_13805: 5S ribosomal RNA [K01985]
N220_13810: 5S ribosomal RNA [K01985]
rpsA (N220_06360): 30S ribosomal protein S1 [K02945]
N220_08805: 30S ribosomal protein S2 [K02967]
N220_13420: 30S ribosomal protein S3 [K02982]
N220_01090: 30S ribosomal protein S4 [K02986]
N220_01055: 30S ribosomal protein S5 [K02988]
rpsF (N220_03460): 30S ribosomal protein S6 [K02990]
N220_12070: 30S ribosomal protein S7 [K02992]
N220_01040: 30S ribosomal protein S8 [K02994]
N220_06270: 30S ribosomal protein S9 [K02996]
rpsJ (N220_13455): 30S ribosomal protein S10 [K02946]
N220_01085: 30S ribosomal protein S11 [K02948]
N220_12075: 30S ribosomal protein S12 [K02950]
N220_01080: 30S ribosomal protein S13 [K02952]
rpsN (N220_01035): 30S ribosomal protein S14 [K02954]
N220_09915: 30S ribosomal protein S15 [K02956]
rpsP (N220_01230): 30S ribosomal protein S16 [K02959]
N220_13405: 30S ribosomal protein S17 [K02961]
rpsR (N220_03470): 30S ribosomal protein S18 [K02963]
rpsS (N220_13430): 30S ribosomal protein S19 [K02965]
rpsT (N220_13585): 30S ribosomal protein S20 [K02968]
rpsU (N220_02150): 30S ribosomal protein S21 [K02970]
N220_13190: 50S ribosomal protein L1 [K02863]
N220_13435: 50S ribosomal protein L2 [K02886]
N220_13450: 50S ribosomal protein L3 [K02906]
rplD (N220_13445): 50S ribosomal protein L4 [K02926]
N220_01030: 50S ribosomal protein L5 [K02931]
N220_01045: 50S ribosomal protein L6 [K02933]
rplI (N220_03475): 50S ribosomal protein L9 [K02939]
rplJ (N220_13130): 50S ribosomal protein L10 [K02864]
N220_13195: 50S ribosomal protein L11 [K02867]
N220_13125: 50S ribosomal protein L7/L12 [K02935]
N220_06265: 50S ribosomal protein L13 [K02871]
N220_01020: 50S ribosomal protein L14 [K02874]
N220_01065: 50S ribosomal protein L15 [K02876]
N220_13415: 50S ribosomal protein L16 [K02878]
rplQ (N220_01100): 50S ribosomal protein L17 [K02879]
N220_01050: 50S ribosomal protein L18 [K02881]
N220_01245: 50S ribosomal protein L19 [K02884]
rplT (N220_04020): 50S ribosomal protein L20 [K02887]
rplU (N220_12390): 50S ribosomal protein L21 [K02888]
N220_13425: 50S ribosomal protein L22 [K02890]
N220_13440: 50S ribosomal protein L23 [K02892]
rplX (N220_01025): 50S ribosomal protein L24 [K02895]
rpmA (N220_12385): 50S ribosomal protein L27 [K02899]
rpmB (N220_01620): 50S ribosomal protein L28 [K02902]
N220_13410: 50S ribosomal protein L29 [K02904]
rpmD (N220_01060): 50S ribosomal protein L30 [K02907]
rpmE (N220_04240): 50S ribosomal protein L31 [K02909]
rpmE2 (N220_12225): 50S ribosomal protein L31 [K02909]
rpmF (N220_01910): 50S ribosomal protein L32 [K02911]
rpmG (N220_01625): 50S ribosomal protein L33 [K02913]
rpmH (N220_02080): 50S ribosomal protein L34 [K02914]
N220_04025: 50S ribosomal protein L35 [K02916]
N220_01075: 50S ribosomal protein L36 [K02919]
N220_12230: 50S ribosomal protein L36 [K02919]

The pathway described above: Ribosome - Mannheimia haemolytica USMARC_2286
KEGG pathway mhal03010
Class: Genetic Information Processing > Translation
